Path2Models BMID000000140287: Taurine and hypotaurine metabolism
Organism: Saccharomonospora viridis (strain ATCC 15386 / DSM 43017 / JCM 3036 / NBRC 12207 / P101)
5 reactions and 11 genes.
The model assigns no subsystems; reactions are grouped by the KEGG pathway of their KEGG reaction, so a group may be only a fragment of its pathway. Arrows are two-way because the pipeline did not curate directions.

1. L-glutamate:NAD+ oxidoreductase (deaminating) (MNXR32818_i), EC 1.4.1.2, 1.4.1.3, 1.4.1.4
   H2O + NAD(+) + L-glutamate <=> H(+) + NADH(2-) + NH4(+) + 2-oxoglutarate  (intracellular)
   Genes: Svir_11780 or Svir_22490 or Svir_32600 or Svir_23570 or Svir_28030 or Svir_28040 or MetaCyc_GHAV_1177_MONOMER or MetaCyc_GHAV_2236_MONOMER

2. Taurine, 2-oxoglutarate:O2 oxidoreductase (sulfite-forming) (MNXR4987_i), EC 1.14.11.17
   CO(2) + ammonioacetaldehyde + succinate(2-) + HSO(3)(-) <=> 2-oxoglutarate + taurine + dioxygen  (intracellular)
   Genes: Svir_18160

3. (5-L-glutamyl)-peptide:taurine 5-glutamyltransferase (MNXR59275_i), EC 2.3.2.2
   taurine + (5-L-Glutamyl)-peptide <=> a peptide + 5-Glutamyl-taurine  (intracellular)
   Genes: Svir_00700 or Svir_14390

4. acetyl-CoA:phosphate acetyltransferase (MNXR4502_i), EC 2.3.1.8
   CoA + acetyl phosphate(2-) <=> acetyl-CoA(4-) + phosphate  (intracellular)

5. ATP:acetate phosphotransferase (MNXR390_i), EC 2.7.2.1, 2.7.2.15
   acetyl phosphate(2-) + ADP <=> acetate + ATP  (intracellular)